39950.6 (emmamglass/ProbioticsAndWomensHealth): Transport
Organism: Dialister pneumosintes
42 reactions.
The model file names no subsystems; reactions are grouped by the subsystem or pathway that their identifiers have in BiGG, VMH, KEGG or MetaCyc, so a group may be only a fragment of its pathway.

1. Cotransport of L-methionine and H+
   2 L-Methionine [extracellular] + 2 H+ [extracellular] <=> 2 L-Methionine [cytosol] + 2 H+ [cytosol]

2. Oxaloacetate Decarboxylase (na pump)
   Oxaloacetate [extracellular] + 2 Na+ [extracellular] + H+ [extracellular] <=> 2 Na+ [cytosol] + CO2 [cytosol] + Pyruvate [cytosol]

3. Atp Phosphohydrolase (Polar-Amino-Acid-Importing), EC 3.6.3.21
   L-Threonine [extracellular] + H2O [extracellular] + ATP [cytosol] => ADP [cytosol] + Phosphate [cytosol] + H+ [cytosol] + L-Threonine [cytosol]

4. Light_rxn_2
   3 Phosphate [extracellular] + 3 ADP [cytosol] + 14 H+ [extracellular] <=> 3 H2O [cytosol] + 3 ATP [cytosol] + 11 H+ [cytosol]

5. Biotin ABC transporter
   BIOT [extracellular] + H2O [extracellular] + ATP [cytosol] => ADP [cytosol] + Phosphate [cytosol] + H+ [cytosol] + BIOT [cytosol]

6. tryptophan uptake
   L-Tryptophan [extracellular] <=> L-Tryptophan [cytosol]

7. Rxnbwi-115367.Ce
   Co2+ [extracellular] + H2O [extracellular] + ATP [cytosol] <=> ADP [cytosol] + Phosphate [cytosol] + H+ [cytosol] + Co2+ [cytosol]

8. Fructose transport via PEP:Pyr PTS (f6p generating) (periplasm)
   D-Fructose [extracellular] + Phosphoenolpyruvate [cytosol] => Pyruvate [cytosol] + D-fructose-6-phosphate [cytosol]

9. Riboflavin permease
   Riboflavin [extracellular] <=> Riboflavin [cytosol]

10. calcium efflux  via ABC system, EC 3.6.3.-, 3.6.3.8, 7.2.2.h
   Ca2+ [extracellular] + H2O [extracellular] + ATP [cytosol] <=> Ca2+ [cytosol] + ADP [cytosol] + Phosphate [cytosol] + H+ [cytosol]

11. Thiamine transport via diffusion (extracellular to periplasm)
   Thiamin [extracellular] <=> Thiamin [cytosol]

12. Mg2+-Importing Atpase, EC 3.6.3.2, 7.2.2.m
   H2O [extracellular] + ATP [cytosol] + Mg [extracellular] => ADP [cytosol] + Phosphate [cytosol] + H+ [cytosol] + Mg [cytosol]

13. TRANS-RXN-227.cm
   Citrulline [extracellular] <=> Citrulline [cytosol]

14. Cotransport of L-leucine and H+
   2 L-Leucine [extracellular] + 2 H+ [extracellular] <=> 2 H+ [cytosol] + 2 L-Leucine [cytosol]

15. Folate Transport (Plasma Membrane)
   Folate [extracellular] <=> Folate [cytosol]

16. Vitamin B6 Transport (Plasma Membrane)
   Pyridoxol [extracellular] <=> Pyridoxol [cytosol]

17. Cotransport of L-cysteine and H+
   2 H+ [extracellular] + 2 L-Cysteine [extracellular] <=> 2 H+ [cytosol] + 2 L-Cysteine [cytosol]

18. Nonpolar-Amino-Acid-Transporting Atpase, EC 3.6.3.22
   L-Valine [extracellular] + H2O [extracellular] + ATP [cytosol] => ADP [cytosol] + Phosphate [cytosol] + H+ [cytosol] + L-Valine [cytosol]

19. L-Valine Transport In Via Sodium Symport
   L-Valine [extracellular] + Na+ [extracellular] <=> L-Valine [cytosol] + Na+ [cytosol]

20. L-tyrosine transport via diffusion (extracellular to periplasm)
   L-Tyrosine [extracellular] <=> L-Tyrosine [cytosol]

21. JM_Cre_733
   Citrate [extracellular] + Oxaloacetate [extracellular] + H+ [extracellular] <=> Oxaloacetate [cytosol] + H+ [cytosol] + Citrate [cytosol]

22. deoxycytidine transport via diffusion (extracellular to periplasm)
   Deoxycytidine [extracellular] <=> Deoxycytidine [cytosol]

23. Trithionate Reductase
   Menaquinol 8 [extracellular] + Trithionate [extracellular] <=> H2S2O3 [cytosol] + Menaquinone 8 [cytosol] + Sulfite [cytosol]

24. Nitrite Transport In Via Proton Symport, Reversible
   Nitrite [extracellular] + H+ [extracellular] <=> H+ [cytosol] + Nitrite [cytosol]

25. Cotransport of L-phenylalanine and H+
   2 L-Phenylalanine [extracellular] + 2 H+ [extracellular] <=> 2 L-Phenylalanine [cytosol] + 2 H+ [cytosol]

26. nitrite Reductase (Menaquinole-8, periplasm)
   H+ [extracellular] + Nitrite [extracellular] + 3 Menaquinol 8 [extracellular] => 2 H2O [cytosol] + NH3 [cytosol] + 3 Menaquinone 8 [cytosol]

27. cytidine transport via diffusion (extracellular to periplasm)
   Cytidine [extracellular] <=> Cytidine [cytosol]

28. Chloride/Proton Antiport
   2 Cl- [extracellular] + H+ [extracellular] <=> 2 Cl- [cytosol] + H+ [cytosol]

29. sulfate transport in via proton symport, EC 2.A.53.-.-
   Sulfate [extracellular] + H+ [extracellular] <=> Sulfate [cytosol] + H+ [cytosol]

30. Abc-Type Manganese Permease Complex, EC 3.6.3.35, 3.A.1.15.-, 7.2.2.c
   Mn2+ [extracellular] + H2O [extracellular] + ATP [cytosol] <=> Mn2+ [cytosol] + ADP [cytosol] + Phosphate [cytosol] + H+ [cytosol]

31. Cotransport of L-histidine and H+
   2 H+ [extracellular] + 2 L-Histidine [extracellular] <=> 2 H+ [cytosol] + 2 L-Histidine [cytosol]

32. Light_rxn_1
   2 NADPH [cytosol] + O2 [cytosol] + 14 H+ [cytosol] => 2 H2O [extracellular] + 2 NADP [cytosol] + 12 H+ [extracellular]

33. -
   L-Glutamate [extracellular] + L-Proline [extracellular] <=> L-Glutamate [cytosol] + L-Proline [cytosol]

34. Cotransport of L-alanine and H+
   2 L-Alanine [extracellular] + 2 H+ [extracellular] <=> 2 L-Alanine [cytosol] + 2 H+ [cytosol]

35. Trans-Rxnbwi-115637.Ce.Maizeexp.Ile_Ile
   H+ [extracellular] + L-Isoleucine [extracellular] <=> H+ [cytosol] + L-Isoleucine [cytosol]

36. D-Glucose Transport Via Pep:Pyr Pts
   D-Glucose [extracellular] + Phosphoenolpyruvate [cytosol] => Pyruvate [cytosol] + D-glucose-6-phosphate [cytosol]

37. Cotransport of L-glycine and H+
   2 Glycine [extracellular] + 2 H+ [extracellular] <=> 2 Glycine [cytosol] + 2 H+ [cytosol]

38. Cotransport of L-serine and H+
   2 L-Serine [extracellular] + 2 H+ [extracellular] <=> 2 L-Serine [cytosol] + 2 H+ [cytosol]

39. Atp Phosphohydrolase (Polar-Amino-Acid-Importing), EC 3.6.3.21
   L-Lysine [extracellular] + H2O [extracellular] + ATP [cytosol] => ADP [cytosol] + Phosphate [cytosol] + L-Lysine [cytosol] + H+ [cytosol]

40. Aspartate:Na+ symporter
   L-Aspartate [extracellular] + Na+ [extracellular] <=> L-Aspartate [cytosol] + Na+ [cytosol]

41. Trans-Rxnbwi-115637.Ce.Maizeexp.Asn_Asn
   H+ [extracellular] + L-Asparagine [extracellular] <=> H+ [cytosol] + L-Asparagine [cytosol]

42. sodium independent glutamine/arginine exchange
   L-Arginine [extracellular] + L-Glutamine [extracellular] <=> L-Arginine [cytosol] + L-Glutamine [cytosol]